Pathway: Biosynthesis of secondary metabolites - Entomomonas moraniae (part 2 of 2)
KEGG pathway emo01110
Organism: Entomomonas moraniae (Prokaryotes > Bacteria > other Gammaproteobacteria > Entomomonas)
Genes are placed on KEGG's reference pathway by orthology. The organism may not use every step.

## Further reactions
- Demethylmenaquinol <=> Menaquinol. Demethylmenaquinol + S-Adenosyl-L-methionine <=> Menaquinol + S-Adenosyl-L-homocysteine (R09736, EC 2.1.1.163). Catalysed by demethylmenaquinone methyltransferase / 2-methoxy-6-polyprenyl-1,4-benzoquinol methylase: ubiE.
- D-Mannose 6-phosphate <=> D-Mannose 1-phosphate (R01818, EC 5.4.2.8). Catalysed by phosphomannomutase: DM558_00980.
- D-Mannose 1-phosphate <=> GDP-mannose. GTP + D-Mannose 1-phosphate <=> Diphosphate + GDP-mannose (R00885, EC 2.7.7.13). Catalysed by mannose-1-phosphate guanylyltransferase: DM558_08150.
- Anthraniloyl-CoA <=> 2-Methylquinolin-4-ol. Anthraniloyl-CoA + 2 Malonyl-CoA <=> 2-Methylquinolin-4-ol + 3 CO2 + 3 CoA (R12049, EC 2.3.1.-). Catalysed by acyl carrier protein: DM558_02520, DM558_05070, DM558_05075, DM558_06950.
- Indoleglycerol phosphate <=> Indole. Indoleglycerol phosphate <=> Indole + D-Glyceraldehyde 3-phosphate (R02340, EC 4.2.1.20). Catalysed by tryptophan synthase alpha chain: DM558_11810; tryptophan synthase beta chain: trpB.
- L-Methionine <=> S-Adenosyl-L-methionine. Orthophosphate + Diphosphate + S-Adenosyl-L-methionine <=> ATP + L-Methionine + H2O (R00177, EC 2.5.1.6). Catalysed by S-adenosylmethionine synthetase: DM558_14700.
- L-Arogenate <=> L-Phenylalanine. L-Arogenate <=> L-Phenylalanine + H2O + CO2 (R00691, EC 4.2.1.51, 4.2.1.91). Catalysed by cyclohexadienyl dehydratase: DM558_13340; chorismate mutase / prephenate dehydratase: DM558_11405.
- 3-Dehydroshikimate <=> 3,4-Dihydroxybenzoate. 3-Dehydroshikimate <=> 3,4-Dihydroxybenzoate + H2O (R01627, EC 4.2.1.118). Catalysed by 3-dehydroshikimate dehydratase: DM558_04750.
- L-Glutamate + L-Cysteine => gamma-L-Glutamyl-L-cysteine. ATP + L-Glutamate + L-Cysteine <=> ADP + Orthophosphate + gamma-L-Glutamyl-L-cysteine (R00894, EC 6.3.2.2). Catalysed by glutamate---cysteine ligase: DM558_01875.
- trans,trans-Farnesyl diphosphate <=> di-trans,poly-cis-Undecaprenyl diphosphate. trans,trans-Farnesyl diphosphate + 8 Isopentenyl diphosphate <=> di-trans,poly-cis-Undecaprenyl diphosphate + 8 Diphosphate (R06447, EC 2.5.1.31). Catalysed by undecaprenyl diphosphate synthase: DM558_13385.
- trans,trans-Farnesyl diphosphate <=> all-trans-Octaprenyl diphosphate. trans,trans-Farnesyl diphosphate + 5 Isopentenyl diphosphate <=> all-trans-Octaprenyl diphosphate + 5 Diphosphate (R09248, EC 2.5.1.90). Catalysed by octaprenyl-diphosphate synthase: DM558_13550.
- Acyl-carrier protein + Malonyl-CoA <=> Malonyl-[acyl-carrier protein]. Malonyl-CoA + Acyl-carrier protein <=> CoA + Malonyl-[acyl-carrier protein] (R01626, EC 2.3.1.39). Catalysed by [acyl-carrier-protein] S-malonyltransferase: fabD (DM558_06960).
- Acetyl-CoA <=> Malonyl-CoA. ATP + Acetyl-CoA + HCO3- <=> ADP + Orthophosphate + Malonyl-CoA (R00742, EC 6.4.1.2). Catalysed by acetyl-CoA carboxylase, biotin carboxylase subunit: accC (DM558_08740); acetyl-CoA carboxylase carboxyl transferase subunit alpha: DM558_14220; acetyl-CoA carboxylase carboxyl transferase subunit beta: DM558_05750; acetyl-CoA carboxylase biotin carboxyl carrier protein: DM558_08745.
- Acetaldehyde <=> Acetate. Acetaldehyde + NAD+ + H2O <=> Acetate + NADH + H+ (R00710, EC 1.2.1.3). Catalysed by aldehyde dehydrogenase (NAD+): DM558_12915.
- Malonyl-CoA <=> Dodecanoyl-[acyl-carrier protein]. Malonyl-CoA + Acetyl-CoA <=> Dodecanoyl-[acyl-carrier protein] (R11671). Catalysed by 3-oxoacyl-[acyl-carrier protein] reductase: DM558_04640, fabG (DM558_05015), fabG (DM558_06955), DM558_14635; enoyl-[acyl-carrier protein] reductase I: DM558_13455; [acyl-carrier-protein] S-malonyltransferase: fabD.
- 4-Hydroxybenzoyl-CoA <=> 4-Hydroxybenzoate. 4-Hydroxybenzoyl-CoA + H2O <=> 4-Hydroxybenzoate + CoA (R01301, EC 3.1.2.23). Catalysed by 4-hydroxybenzoyl-CoA thioesterase: DM558_14475.
- Oxaloacetate <=> Phosphoenolpyruvate. ATP + Oxaloacetate <=> ADP + Phosphoenolpyruvate + CO2 (R00341, EC 4.1.1.49). Catalysed by phosphoenolpyruvate carboxykinase (ATP): DM558_03085.
- Pyruvate <=> Phosphoenolpyruvate. ATP + Pyruvate + H2O <=> AMP + Phosphoenolpyruvate + Orthophosphate (R00199, EC 2.7.9.2). Catalysed by pyruvate, water dikinase: DM558_05330.
- Pyruvate <=> Phosphoenolpyruvate. ATP + Pyruvate <=> ADP + Phosphoenolpyruvate (R00200, EC 2.7.1.40). Catalysed by pyruvate kinase: pyk (DM558_10510), pyk (DM558_11220).
- Pyruvate <=> Acetyl-CoA. Pyruvate + CoA + NAD+ <=> Acetyl-CoA + CO2 + NADH + H+ (R00209, EC 1.2.1.104). Catalysed by pyruvate dehydrogenase E1 component: aceE (DM558_08940); dihydrolipoyl dehydrogenase: lpdA; pyruvate dehydrogenase E2 component (dihydrolipoyllysine-residue acetyltransferase): aceF (DM558_08935).
- 4-Coumarate <=> 4-Hydroxystyrene. 4-Coumarate <=> 4-Hydroxystyrene + CO2 (R02952, EC 4.1.1.102). Catalysed by flavin prenyltransferase: DM558_13505.
- Dopamine <=> 3,4-Dihydroxyphenylacetaldehyde. Dopamine + H2O + Oxygen <=> 3,4-Dihydroxyphenylacetaldehyde + Ammonia + Hydrogen peroxide (R04300, EC 1.4.3.4). Catalysed by monoamine oxidase: DM558_09845.
- (S)-4-Hydroxymandelate <=> 4-Hydroxyphenylglyoxylate. (S)-4-Hydroxymandelate + Oxygen <=> 4-Hydroxyphenylglyoxylate + Hydrogen peroxide (R06633, EC 1.1.3.46). Catalysed by 4-hydroxymandelate oxidase: DM558_00105.
- L-Tyrosine <=> 3-(4-Hydroxyphenyl)pyruvate. L-Tyrosine + 2-Oxoglutarate <=> 3-(4-Hydroxyphenyl)pyruvate + L-Glutamate (R00734, EC 2.6.1.57, 2.6.1.9). Catalysed by histidinol-phosphate aminotransferase: DM558_01830; aromatic-amino-acid transaminase: DM558_05270, DM558_12090.
- Dimethylallyl diphosphate <=> tRNA containing 6-isopentenyladenosine. Dimethylallyl diphosphate + tRNA adenine <=> Diphosphate + tRNA containing 6-isopentenyladenosine (R01122, EC 2.5.1.75). Catalysed by tRNA dimethylallyltransferase: miaA (DM558_13915).
- Dimethylallyl diphosphate <=> 1-Hydroxy-2-methyl-2-butenyl 4-diphosphate. Dimethylallyl diphosphate + 2 Oxidized ferredoxin + H2O <=> 1-Hydroxy-2-methyl-2-butenyl 4-diphosphate + 2 Reduced ferredoxin + 2 H+ (R08210, EC 1.17.7.4). Catalysed by 4-hydroxy-3-methylbut-2-en-1-yl diphosphate reductase: DM558_09655.
- Menaquinone <=> Menaquinol. Menaquinone + H+ + NADH <=> Menaquinol + NAD+ (R02964, EC 1.6.5.2). Catalysed by NAD(P)H dehydrogenase (quinone): DM558_05425.
- 2,3-Dihydroxybenzoate <=> Enterochelin. 6 ATP + 3 2,3-Dihydroxybenzoate + 3 L-Serine <=> Enterochelin + 6 AMP + 6 Diphosphate (R07644, EC 6.3.2.14). Catalysed by enterobactin synthetase component D / holo-[acyl-carrier protein] synthase: DM558_03755.
- Isochorismate <=> Salicylate. Isochorismate <=> Salicylate + Pyruvate (R06602, EC 4.2.99.21). Catalysed by isochorismate pyruvate lyase: DM558_14595.
- Phylloquinol <=> Phylloquinone. Phylloquinone + NADH + H+ <=> Phylloquinol + NAD+ (R03816, EC 1.6.5.2). Catalysed by NAD(P)H dehydrogenase (quinone): DM558_05425.
- (S)-2-Acetolactate <=> (R)-Acetoin. (S)-2-Acetolactate <=> (R)-Acetoin + CO2 (R02948, EC 4.1.1.5). Catalysed by acetolactate decarboxylase: budA (DM558_14630).
- Diacetyl <=> (S)-Acetoin. Diacetyl + NADH + H+ <=> (S)-Acetoin + NAD+ (R09078, EC 1.1.1.304). Catalysed by meso-butanediol dehydrogenase / (S,S)-butanediol dehydrogenase / diacetyl reductase: DM558_15115.
- L-Valine <=> 3-Methyl-2-oxobutanoic acid. L-Valine + Pyruvate <=> 3-Methyl-2-oxobutanoic acid + L-Alanine (R01215, EC 2.6.1.66). Catalysed by alanine-synthesizing transaminase: DM558_11285.
- 2-Oxoglutarate <=> Succinyl-CoA. 2-Oxoglutarate + CoA + NAD+ <=> Succinyl-CoA + CO2 + NADH + H+ (R08549, EC 1.2.1.105). Catalysed by 2-oxoglutarate dehydrogenase E1 component: DM558_08305; dihydrolipoyl dehydrogenase: lpdA; 2-oxoglutarate dehydrogenase E2 component (dihydrolipoamide succinyltransferase): DM558_08300.
- L-Glutamate <=> 2-Oxoglutarate. 2 L-Glutamate + NADP+ <=> L-Glutamine + 2-Oxoglutarate + NADPH + H+ (R00114, EC 1.4.1.13). Catalysed by glutamate synthase (NADPH) large chain: DM558_11540; glutamate synthase (NADPH) small chain: DM558_11545.
- L-Glutamate <=> L-Glutamyl 5-phosphate. ATP + L-Glutamate <=> ADP + L-Glutamyl 5-phosphate (R00239, EC 2.7.2.11). Catalysed by glutamate 5-kinase: DM558_11560.
- L-Glutamate <=> N-Acetyl-L-glutamate. Acetyl-CoA + L-Glutamate <=> CoA + N-Acetyl-L-glutamate (R00259, EC 2.3.1.1). Catalysed by glutamate N-acetyltransferase / amino-acid N-acetyltransferase: argJ (DM558_03585); amino-acid N-acetyltransferase: argA (DM558_12585).
- N-Acetyl-L-glutamate <=> N-Acetyl-L-glutamate 5-phosphate. ATP + N-Acetyl-L-glutamate <=> ADP + N-Acetyl-L-glutamate 5-phosphate (R02649, EC 2.7.2.8). Catalysed by acetylglutamate kinase: argB (DM558_14035).
- Uroporphyrinogen I <=> Coproporphyrinogen I. Uroporphyrinogen I <=> Coproporphyrinogen I + 4 CO2 (R04972, EC 4.1.1.37). Catalysed by uroporphyrinogen decarboxylase: DM558_13120.
- Heme <=> Heme O. Heme + H2O + trans,trans-Farnesyl diphosphate <=> Heme O + Diphosphate (R07411, EC 2.5.1.141). Catalysed by heme o synthase: DM558_11880.
- Heme <=> Biliverdin-IX-delta. Heme + 3 Reduced acceptor + 3 Oxygen <=> Biliverdin-IX-delta + CO + Fe2+ + 3 Acceptor + 3 H2O (R11816, EC 1.14.99.58). Catalysed by heme oxygenase (biliverdin-IX-beta and delta-forming): DM558_07040.
- 3-Phospho-D-glycerate <=> 3-Phospho-D-glyceroyl phosphate. ATP + 3-Phospho-D-glycerate <=> ADP + 3-Phospho-D-glyceroyl phosphate (R01512, EC 2.7.2.3). Catalysed by phosphoglycerate kinase: DM558_11360.
- 3-Phospho-D-glycerate <=> 3-Phosphonooxypyruvate. 3-Phospho-D-glycerate + NAD+ <=> 3-Phosphonooxypyruvate + NADH + H+ (R01513, EC 1.1.1.95). Catalysed by D-3-phosphoglycerate dehydrogenase / 2-oxoglutarate reductase: DM558_13065.
- L-Serine <=> Pyruvate. L-Serine <=> Pyruvate + Ammonia (R00220, EC 4.3.1.19). Catalysed by threonine dehydratase: ilvA (DM558_10345).
- L-Serine <=> O-Phospho-L-serine. O-Phospho-L-serine + H2O <=> L-Serine + Orthophosphate (R00582, EC 3.1.3.3). Catalysed by phosphoserine phosphatase: serB (DM558_11585); phosphoserine / homoserine phosphotransferase: thrH.
- O-Phospho-L-serine <=> 3-Phosphonooxypyruvate. O-Phospho-L-serine + 2-Oxoglutarate <=> 3-Phosphonooxypyruvate + L-Glutamate (R04173, EC 2.6.1.52). Catalysed by phosphoserine aminotransferase: DM558_11410.
- L-Cystathionine <=> L-Homocysteine. L-Cystathionine + H2O <=> L-Homocysteine + Ammonia + Pyruvate (R01286, EC 4.4.1.13). Catalysed by cysteine-S-conjugate beta-lyase: DM558_03415.
- L-Homocysteine <=> L-Methionine. 5-Methyltetrahydrofolate + L-Homocysteine <=> Tetrahydrofolate + L-Methionine (R00946, EC 2.1.1.13). Catalysed by 5-methyltetrahydrofolate--homocysteine methyltransferase: DM558_07145.
- 2-(2'-Methylthio)ethylmalic acid <=> 3-(2'-Methylthio)ethylmalic acid (R08620, EC 4.2.1.170). Catalysed by 3-isopropylmalate/(R)-2-methylmalate dehydratase large subunit: leuC.
- 2-Oxo-5-methylthiopentanoic acid <=> Homomethionine. 2-Oxo-5-methylthiopentanoic acid + L-Amino acid <=> Homomethionine + 2-Oxo acid (R08622, EC 2.6.1.-). Catalysed by branched-chain amino acid aminotransferase: DM558_10325.
- L-Homocysteine <=> L-Methionine. 5-Methyltetrahydropteroyltri-L-glutamate + L-Homocysteine <=> Tetrahydropteroyltri-L-glutamate + L-Methionine (R04405, EC 2.1.1.14). Catalysed by 5-methyltetrahydropteroyltriglutamate--homocysteine methyltransferase: DM558_04230.
- D-Glycerate <=> 2-Phospho-D-glycerate. D-Glycerate + ATP <=> 2-Phospho-D-glycerate + ADP (R08572, EC 2.7.1.165). Catalysed by glycerate 2-kinase: DM558_10530.
- 2-Phospho-D-glycerate <=> Phosphoenolpyruvate. 2-Phospho-D-glycerate <=> Phosphoenolpyruvate + H2O (R00658, EC 4.2.1.11). Catalysed by enolase 1/2/3: DM558_10525, DM558_13085.
- 2-Phospho-D-glycerate <=> 3-Phospho-D-glycerate (R01518, EC 5.4.2.12). Catalysed by 2,3-bisphosphoglycerate-independent phosphoglycerate mutase: DM558_12075.
- Ammonia <=> Carbamoyl phosphate. ATP + Ammonia + HCO3- <=> ADP + Carbamoyl phosphate + H2O (R00150, EC 2.7.2.2). Catalysed by carbamate kinase: DM558_12040.
- Ammonia <=> L-Glutamine. L-Glutamine + H2O <=> L-Glutamate + Ammonia (R00256, EC 6.3.5.5). Catalysed by carbamoyl-phosphate synthase large subunit: DM558_09530; carbamoyl-phosphate synthase small subunit: DM558_09540.
- L-Proline <=> (S)-1-Pyrroline-5-carboxylate. L-Proline + NAD+ <=> (S)-1-Pyrroline-5-carboxylate + NADH + H+ (R01248, EC 1.5.1.2). Catalysed by pyrroline-5-carboxylate reductase: DM558_03685.
- L-Proline <=> (S)-1-Pyrroline-5-carboxylate. L-Proline + NADP+ <=> (S)-1-Pyrroline-5-carboxylate + NADPH + H+ (R01251, EC 1.5.1.2). Catalysed by pyrroline-5-carboxylate reductase: DM558_03685.
- L-Proline <=> (S)-1-Pyrroline-5-carboxylate. L-Proline + Quinone <=> (S)-1-Pyrroline-5-carboxylate + Hydroquinone (R01253, EC 1.5.5.2). Catalysed by RHH-type transcriptional regulator, proline utilization regulon repressor / proline dehydrogenase / delta 1-pyrroline-5-carboxylate dehydrogenase: DM558_06560.
- ATP + Glycerol <=> ADP + sn-Glycerol 3-phosphate (R00847, EC 2.7.1.30). Catalysed by glycerol kinase: glpK (DM558_03815).
- Links Glycerol and Glycerone. Glycerol + NAD+ <=> Glycerone + NADH + H+ (R01034, EC 1.1.1.6). Catalysed by glycerol dehydrogenase: DM558_01865, DM558_07845.
- Links D-Glyceraldehyde and D-Glycerate. D-Glyceraldehyde + NAD+ + H2O <=> D-Glycerate + NADH + H+ (R01752, EC 1.2.1.3). Catalysed by aldehyde dehydrogenase (NAD+): DM558_12915.
- CDP-diacylglycerol <=> Phosphatidylserine. CDP-diacylglycerol + L-Serine <=> CMP + Phosphatidylserine (R01800, EC 2.7.8.8). Catalysed by CDP-diacylglycerol---serine O-phosphatidyltransferase: pssA (DM558_11705).
- Phosphatidylserine <=> Phosphatidylethanolamine. Phosphatidylserine <=> Phosphatidylethanolamine + CO2 (R02055, EC 4.1.1.65). Catalysed by phosphatidylserine decarboxylase: psd (DM558_03135), DM558_10125.
- Phosphatidate <=> CDP-diacylglycerol. CTP + Phosphatidate <=> Diphosphate + CDP-diacylglycerol (R01799, EC 2.7.7.41). Catalysed by phosphatidate cytidylyltransferase: DM558_09915, DM558_13390.
- CDP-diacylglycerol <=> Phosphatidylcholine. CDP-diacylglycerol + Choline <=> CMP + Phosphatidylcholine (R05794, EC 2.7.8.24). Catalysed by phosphatidylcholine synthase: DM558_14680.
- Phosphatidate <=> 1-Acyl-sn-glycerol 3-phosphate. Phosphatidate + CoA <=> 1-Acyl-sn-glycerol 3-phosphate + Acyl-CoA (R02241, EC 2.3.1.51). Catalysed by 1-acyl-sn-glycerol-3-phosphate acyltransferase: DM558_03840, DM558_15485.
- 1,2-Diacyl-sn-glycerol <=> Phosphatidate. ATP + 1,2-Diacyl-sn-glycerol <=> ADP + Phosphatidate (R02240, EC 2.7.1.107). Catalysed by diacylglycerol kinase (ATP): DM558_03200.
- ADP <=> ATP. ATP + NDP <=> ADP + Nucleoside triphosphate (R00331, EC 2.7.4.6). Catalysed by nucleoside-diphosphate kinase: DM558_05905.
- L-Glutamate 5-semialdehyde <=> L-Glutamyl 5-phosphate. L-Glutamate 5-semialdehyde + Orthophosphate + NADP+ <=> L-Glutamyl 5-phosphate + NADPH + H+ (R03313, EC 1.2.1.41). Catalysed by glutamate-5-semialdehyde dehydrogenase: DM558_10965.
- N-Acetyl-L-glutamate 5-semialdehyde <=> N-Acetyl-L-glutamate 5-phosphate. N-Acetyl-L-glutamate 5-semialdehyde + Orthophosphate + NADP+ <=> N-Acetyl-L-glutamate 5-phosphate + NADPH + H+ (R03443, EC 1.2.1.38). Catalysed by N-acetyl-gamma-glutamyl-phosphate reductase: DM558_14665.
- S-Adenosylmethioninamine + Putrescine <=> Spermidine. S-Adenosylmethioninamine + Putrescine <=> 5'-Methylthioadenosine + Spermidine (R01920, EC 2.5.1.16). Catalysed by spermidine synthase: DM558_04315.
- sn-Glycerol 3-phosphate <=> Glycerone phosphate. sn-Glycerol 3-phosphate + NAD+ <=> Glycerone phosphate + NADH + H+ (R00842, EC 1.1.1.94). Catalysed by glycerol-3-phosphate dehydrogenase (NAD(P)+): DM558_07285.
- sn-Glycerol 3-phosphate <=> Glycerone phosphate. sn-Glycerol 3-phosphate + NADP+ <=> Glycerone phosphate + NADPH + H+ (R00844, EC 1.1.1.94). Catalysed by glycerol-3-phosphate dehydrogenase (NAD(P)+): DM558_07285.
- sn-Glycerol 3-phosphate <=> 1-Acyl-sn-glycerol 3-phosphate. Acyl phosphate + sn-Glycerol 3-phosphate <=> 1-Acyl-sn-glycerol 3-phosphate + Orthophosphate (R12241, EC 2.3.1.275). Catalysed by acyl phosphate:glycerol-3-phosphate acyltransferase: plsY (DM558_01655).
- D-Ribulose 5-phosphate <=> D-Xylulose 5-phosphate (R01529, EC 5.1.3.1). Catalysed by ribulose-phosphate 3-epimerase: DM558_11860.
- 2-Polyprenyl-6-methoxyphenol <=> 2-Polyprenyl-6-methoxy-1,4-benzoquinone. 2-Polyprenyl-6-methoxyphenol + Oxygen <=> 2-Polyprenyl-6-methoxy-1,4-benzoquinone + H2O (R08773, EC 1.14.13.-). Catalysed by 2-octaprenyl-6-methoxyphenol hydroxylase: DM558_03035.
- 2-Polyprenyl-6-methoxy-1,4-benzoquinone <=> 2-Polyprenyl-3-methyl-6-methoxy-1,4-benzoquinone. 2-Polyprenyl-6-methoxy-1,4-benzoquinone + S-Adenosyl-L-methionine <=> 2-Polyprenyl-3-methyl-6-methoxy-1,4-benzoquinone + S-Adenosyl-L-homocysteine (R08774). Catalysed by demethylmenaquinone methyltransferase / 2-methoxy-6-polyprenyl-1,4-benzoquinol methylase: ubiE.
- 2-Polyprenyl-3-methyl-6-methoxy-1,4-benzoquinone <=> 2-Polyprenyl-3-methyl-5-hydroxy-6-methoxy-1,4-benzoquinone. 2-Polyprenyl-3-methyl-6-methoxy-1,4-benzoquinone + Reduced acceptor + Oxygen <=> 2-Polyprenyl-3-methyl-5-hydroxy-6-methoxy-1,4-benzoquinone + Acceptor + H2O (R08775, EC 1.14.13.-). Catalysed by 3-demethoxyubiquinol 3-hydroxylase: coq7.
- D-Fructose 1,6-bisphosphate <=> Glycerone phosphate + D-Glyceraldehyde 3-phosphate (R01068, EC 4.1.2.13). Catalysed by fructose-bisphosphate aldolase, class II: fba (DM558_11370).
- D-Glyceraldehyde 3-phosphate <=> Glycerone phosphate (R01015, EC 5.3.1.1). Catalysed by triosephosphate isomerase (TIM): DM558_07835.
- D-Glyceraldehyde 3-phosphate <=> 3-Phospho-D-glyceroyl phosphate. D-Glyceraldehyde 3-phosphate + Orthophosphate + NAD+ <=> 3-Phospho-D-glyceroyl phosphate + NADH + H+ (R01061, EC 1.2.1.12). Catalysed by glyceraldehyde 3-phosphate dehydrogenase (phosphorylating): DM558_12140.
- D-Glyceraldehyde 3-phosphate + D-Fructose 6-phosphate <=> D-Erythrose 4-phosphate + D-Xylulose 5-phosphate. D-Fructose 6-phosphate + D-Glyceraldehyde 3-phosphate <=> D-Erythrose 4-phosphate + D-Xylulose 5-phosphate (R01067, EC 2.2.1.1). Catalysed by transketolase: tkt (DM558_11355).
- D-Glyceraldehyde 3-phosphate + Sedoheptulose 7-phosphate <=> D-Xylulose 5-phosphate + D-Ribose 5-phosphate. Sedoheptulose 7-phosphate + D-Glyceraldehyde 3-phosphate <=> D-Ribose 5-phosphate + D-Xylulose 5-phosphate (R01641, EC 2.2.1.1). Catalysed by transketolase: tkt.
- D-Ribose 5-phosphate <=> 5-Phospho-alpha-D-ribose 1-diphosphate. ATP + D-Ribose 5-phosphate <=> AMP + 5-Phospho-alpha-D-ribose 1-diphosphate (R01049, EC 2.7.6.1). Catalysed by ribose-phosphate pyrophosphokinase: DM558_12965.
- D-Ribose 5-phosphate <=> D-Ribulose 5-phosphate (R01056, EC 5.3.1.6). Catalysed by ribose 5-phosphate isomerase A: rpiA (DM558_15340).
- D-Glyceraldehyde 3-phosphate + Sedoheptulose 7-phosphate <=> D-Erythrose 4-phosphate + D-Fructose 6-phosphate. Sedoheptulose 7-phosphate + D-Glyceraldehyde 3-phosphate <=> D-Erythrose 4-phosphate + D-Fructose 6-phosphate (R08575, EC 2.2.1.2). Catalysed by transaldolase: tal (DM558_15215).
- D-Fructose 6-phosphate <=> D-Fructose 1,6-bisphosphate. D-Fructose 1,6-bisphosphate + H2O <=> D-Fructose 6-phosphate + Orthophosphate (R00762, EC 3.1.3.11). Catalysed by fructose-1,6-bisphosphatase I: DM558_03230.
- L-2-Aminoadipate <=> 2-Oxoadipate. L-2-Aminoadipate + 2-Oxoglutarate <=> 2-Oxoadipate + L-Glutamate (R01939, EC 2.6.1.39). Catalysed by 2-aminoadipate transaminase: DM558_07875.
- 2-Oxoadipate <=> Glutaryl-CoA. 2-Oxoadipate + CoA + NAD+ <=> Glutaryl-CoA + CO2 + NADH + H+ (R01933, EC 1.2.1.-). Catalysed by dihydrolipoyl dehydrogenase: lpdA; 2-oxoglutarate dehydrogenase E2 component (dihydrolipoamide succinyltransferase): DM558_08300.
- Indole <=> L-Tryptophan. L-Serine + Indole <=> L-Tryptophan + H2O (R00674, EC 4.2.1.20). Catalysed by tryptophan synthase alpha chain: DM558_11810; tryptophan synthase beta chain: trpB.
- S-Adenosyl-L-methionine <=> S-Adenosylmethioninamine. S-Adenosyl-L-methionine + H+ <=> S-Adenosylmethioninamine + CO2 (R00178, EC 4.1.1.50). Catalysed by S-adenosylmethionine decarboxylase: DM558_14365.
- Shikimate <=> 3-Dehydroshikimate. Shikimate + PQQ <=> 3-Dehydroshikimate + PQQH2 (R02415, EC 1.1.5.8). Catalysed by quinate dehydrogenase (quinone): DM558_09245, DM558_09905.
- Agmatine <=> N-Carbamoylputrescine. Agmatine + H2O <=> N-Carbamoylputrescine + Ammonia (R01416, EC 3.5.3.12). Catalysed by agmatine deiminase: aguA (DM558_10115).
- Prephenate <=> 3-(4-Hydroxyphenyl)pyruvate. Prephenate + NAD+ <=> 3-(4-Hydroxyphenyl)pyruvate + CO2 + NADH + H+ (R01728, EC 1.3.1.12). Catalysed by cyclohexadieny/prephenate dehydrogenase / 3-phosphoshikimate 1-carboxyvinyltransferase: DM558_04860.
- Isocitrate <=> Oxalosuccinate. Isocitrate + NADP+ <=> Oxalosuccinate + NADPH + H+ (R01899, EC 1.1.1.42). Catalysed by isocitrate dehydrogenase: DM558_09185.
- Oxalosuccinate <=> 2-Oxoglutarate. Oxalosuccinate <=> 2-Oxoglutarate + CO2 (R00268, EC 1.1.1.42). Catalysed by isocitrate dehydrogenase: DM558_09185.
- (S)-Malate <=> Oxaloacetate. (S)-Malate + Quinone <=> Oxaloacetate + Hydroquinone (R00361, EC 1.1.5.4). Catalysed by malate dehydrogenase (quinone): DM558_00750.
- (S)-Malate <=> Fumarate. (S)-Malate <=> Fumarate + H2O (R01082, EC 4.2.1.2). Catalysed by fumarate hydratase, class I: DM558_02355; fumarate hydratase, class II: fumC (DM558_13330).
- alpha-D-Glucose 6-phosphate <=> beta-D-Glucose 6-phosphate (R02739, EC 5.1.3.15, 5.3.1.9). Catalysed by glucose-6-phosphate 1-epimerase: DM558_02155; glucose-6-phosphate isomerase: DM558_09435.
- D-Glucono-1,5-lactone 6-phosphate <=> 6-Phospho-D-gluconate. D-Glucono-1,5-lactone 6-phosphate + H2O <=> 6-Phospho-D-gluconate (R02035, EC 3.1.1.31). Catalysed by 6-phosphogluconolactonase: DM558_02145.
- alpha-D-Glucose 6-phosphate <=> beta-D-Fructose 6-phosphate (R02740, EC 5.3.1.9). Catalysed by glucose-6-phosphate isomerase: DM558_09435.
- alpha-D-Glucose 6-phosphate <=> D-Fructose 6-phosphate (R13199, EC 5.3.1.9). Catalysed by glucose-6-phosphate isomerase: DM558_09435.
- D-Glucono-1,5-lactone <=> D-Gluconic acid. D-Glucono-1,5-lactone + H2O <=> D-Gluconic acid (R01519, EC 3.1.1.17). Catalysed by gluconolactonase: DM558_12780.
- D-Glucose <=> D-Glucono-1,5-lactone. D-Glucose + Ubiquinone <=> D-Glucono-1,5-lactone + Ubiquinol (R06620, EC 1.1.5.2). Catalysed by quinoprotein glucose dehydrogenase: DM558_10070.
- D-Glucose 6-phosphate <=> D-Fructose 6-phosphate (R00771, EC 5.3.1.9). Catalysed by glucose-6-phosphate isomerase: DM558_09435.
- 1D-myo-Inositol 3-phosphate <=> myo-Inositol. 1D-myo-Inositol 3-phosphate + H2O <=> myo-Inositol + Orthophosphate (R01187, EC 3.1.3.25). Catalysed by myo-inositol-1(or 4)-monophosphatase: DM558_03845.
- L-Homoserine <=> O-Succinyl-L-homoserine. Succinyl-CoA + L-Homoserine <=> CoA + O-Succinyl-L-homoserine (R01777, EC 2.3.1.46). Catalysed by homoserine O-acetyltransferase/O-succinyltransferase: DM558_07420.
- Succinate <=> Succinyl-CoA. ATP + Succinate + CoA <=> ADP + Orthophosphate + Succinyl-CoA (R00405, EC 6.2.1.5). Catalysed by succinyl-CoA synthetase alpha subunit: DM558_08285; succinyl-CoA synthetase beta subunit: DM558_08290.
- Succinate <=> Fumarate. Quinone + Succinate <=> Hydroquinone + Fumarate (R02164, EC 1.3.5.1). Catalysed by succinate dehydrogenase flavoprotein subunit: DM558_08315; succinate dehydrogenase iron-sulfur subunit: DM558_08310; succinate dehydrogenase cytochrome b subunit: sdhC (DM558_08325); succinate dehydrogenase membrane anchor subunit: sdhD (DM558_08320).
- L-Threonine <=> 2-Oxobutanoate. L-Threonine <=> 2-Oxobutanoate + Ammonia (R00996, EC 4.3.1.19). Catalysed by threonine dehydratase: ilvA.
- Penicillin <=> Penicilloic acid. Penicillin + H2O <=> Penicilloic acid (R06363, EC 3.5.2.6). Catalysed by beta-lactamase class A: bla (DM558_01450).
- Fe-coproporphyrin III <=> Coproporphyrin III. Fe-coproporphyrin III + 2 H+ <=> Coproporphyrin III + Fe2+ (R11329, EC 4.99.1.9). Catalysed by protoporphyrin/coproporphyrin ferrochelatase: DM558_03560.
- Aminofructose 6-phosphate <=> Iminoerythrose 4-phosphate. Aminofructose 6-phosphate + D-Ribose 5-phosphate <=> Iminoerythrose 4-phosphate + Sedoheptulose 7-phosphate (R06590, EC 2.2.1.1). Catalysed by transketolase: tkt.
- AMP <=> ADP. ATP + AMP <=> 2 ADP (R00127, EC 2.7.4.3). Catalysed by adenylate kinase: DM558_13965.
- IMP <=> 1-(5'-Phosphoribosyl)-5-formamido-4-imidazolecarboxamide. IMP + H2O <=> 1-(5'-Phosphoribosyl)-5-formamido-4-imidazolecarboxamide (R01127, EC 3.5.4.10). Catalysed by phosphoribosylaminoimidazolecarboxamide formyltransferase / IMP cyclohydrolase: purH (DM558_05385).
- IMP <=> Xanthosine 5'-phosphate. IMP + NAD+ + H2O <=> Xanthosine 5'-phosphate + NADH + H+ (R01130, EC 1.1.1.205). Catalysed by IMP dehydrogenase: DM558_05225.
- Xanthosine 5'-phosphate <=> Xanthine. Xanthosine 5'-phosphate + Diphosphate <=> Xanthine + 5-Phospho-alpha-D-ribose 1-diphosphate (R02142, EC 2.4.2.8). Catalysed by hypoxanthine phosphoribosyltransferase: DM558_07015.
- Xanthosine 5'-phosphate <=> Xanthosine. Xanthosine 5'-phosphate + H2O <=> Xanthosine + Orthophosphate (R02719, EC 3.1.3.5). Catalysed by 5'/3'-nucleotidase: surE (DM558_00020).
- L-Asparagine <=> L-Aspartate. L-Asparagine + H2O <=> L-Aspartate + Ammonia (R00485, EC 3.5.1.1). Catalysed by L-asparaginase: DM558_03600, DM558_10425.
- Sulfate <=> Adenylyl sulfate. ATP + Sulfate <=> Diphosphate + Adenylyl sulfate (R00529, EC 2.7.7.4). Catalysed by bifunctional enzyme CysN/CysC: cysN (DM558_11390); sulfate adenylyltransferase subunit 2: cysD (DM558_11395).
- N-Acetylornithine <=> L-Ornithine. N-Acetylornithine + H2O <=> Acetate + L-Ornithine (R00669, EC 3.5.1.16). Catalysed by acetylornithine deacetylase: DM558_12590.
- Ethanol <=> Acetaldehyde. Ethanol + NADP+ <=> Acetaldehyde + NADPH + H+ (R00746, EC 1.1.1.2). Catalysed by alcohol dehydrogenase (NADP+): DM558_05355.
- Ethanol <=> Acetaldehyde. Ethanol + NAD+ <=> Acetaldehyde + NADH + H+ (R00754, EC 1.1.1.1). Catalysed by S-(hydroxymethyl)glutathione dehydrogenase / alcohol dehydrogenase: DM558_14170; alcohol dehydrogenase: DM558_10200; alcohol dehydrogenase: DM558_14095.
- 5-Phosphoribosylamine <=> 5-Phospho-alpha-D-ribose 1-diphosphate. 5-Phosphoribosylamine + Diphosphate + L-Glutamate <=> L-Glutamine + 5-Phospho-alpha-D-ribose 1-diphosphate + H2O (R01072, EC 2.4.2.14). Catalysed by amidophosphoribosyltransferase: DM558_07230.
- L-Leucine <=> 4-Methyl-2-oxopentanoate. L-Leucine + 2-Oxoglutarate <=> 4-Methyl-2-oxopentanoate + L-Glutamate (R01090, EC 2.6.1.42). Catalysed by branched-chain amino acid aminotransferase: DM558_10325.
- Apo-[acyl-carrier protein] <=> Acyl-carrier protein. CoA + Apo-[acyl-carrier protein] <=> Adenosine 3',5'-bisphosphate + Acyl-carrier protein (R01625, EC 2.7.8.7). Catalysed by enterobactin synthetase component D / holo-[acyl-carrier protein] synthase: DM558_03755.
- (R,R)-Butane-2,3-diol <=> (R)-Acetoin. (R,R)-Butane-2,3-diol + NAD+ <=> (R)-Acetoin + NADH + H+ (R02946, EC 1.1.1.4). Catalysed by meso-butanediol dehydrogenase / (S,S)-butanediol dehydrogenase / diacetyl reductase: DM558_15115.
- (S,S)-Butane-2,3-diol <=> (S)-Acetoin. (S,S)-Butane-2,3-diol + NAD+ <=> (S)-Acetoin + NADH + H+ (R03707, EC 1.1.1.76). Catalysed by meso-butanediol dehydrogenase / (S,S)-butanediol dehydrogenase / diacetyl reductase: DM558_15115.
- 5-Phosphoribosylamine <=> 5'-Phosphoribosylglycinamide. ATP + 5-Phosphoribosylamine + Glycine <=> ADP + Orthophosphate + 5'-Phosphoribosylglycinamide (R04144, EC 6.3.4.13). Catalysed by phosphoribosylamine---glycine ligase: DM558_05390.
- 5'-Phosphoribosylglycinamide <=> 5'-Phosphoribosyl-N-formylglycinamide. 10-Formyltetrahydrofolate + 5'-Phosphoribosylglycinamide <=> Tetrahydrofolate + 5'-Phosphoribosyl-N-formylglycinamide (R04325, EC 2.1.2.2). Catalysed by phosphoribosylglycinamide formyltransferase 1: DM558_10750.
- 5'-Phosphoribosyl-N-formylglycinamide <=> 2-(Formamido)-N1-(5'-phosphoribosyl)acetamidine. ATP + 5'-Phosphoribosyl-N-formylglycinamide + L-Glutamine + H2O <=> ADP + Orthophosphate + 2-(Formamido)-N1-(5'-phosphoribosyl)acetamidine + L-Glutamate (R04463, EC 6.3.5.3). Catalysed by phosphoribosylformylglycinamidine synthase: DM558_09505.
- 2-(Formamido)-N1-(5'-phosphoribosyl)acetamidine <=> Aminoimidazole ribotide. ATP + 2-(Formamido)-N1-(5'-phosphoribosyl)acetamidine <=> ADP + Orthophosphate + Aminoimidazole ribotide (R04208, EC 6.3.3.1). Catalysed by phosphoribosylformylglycinamidine cyclo-ligase: DM558_10755.
- Aminoimidazole ribotide <=> 5-Carboxyamino-1-(5-phospho-D-ribosyl)imidazole. ATP + Aminoimidazole ribotide + HCO3- <=> ADP + Orthophosphate + 5-Carboxyamino-1-(5-phospho-D-ribosyl)imidazole (R07404, EC 6.3.4.18). Catalysed by 5-(carboxyamino)imidazole ribonucleotide synthase: DM558_14060.
- 5-Carboxyamino-1-(5-phospho-D-ribosyl)imidazole <=> 1-(5-Phospho-D-ribosyl)-5-amino-4-imidazolecarboxylate (R07405, EC 5.4.99.18). Catalysed by 5-(carboxyamino)imidazole ribonucleotide mutase: purE (DM558_14055).
- 1-(5-Phospho-D-ribosyl)-5-amino-4-imidazolecarboxylate <=> 1-(5'-Phosphoribosyl)-5-amino-4-(N-succinocarboxamide)-imidazole. ATP + 1-(5-Phospho-D-ribosyl)-5-amino-4-imidazolecarboxylate + L-Aspartate <=> ADP + Orthophosphate + 1-(5'-Phosphoribosyl)-5-amino-4-(N-succinocarboxamide)-imidazole (R04591, EC 6.3.2.6). Catalysed by phosphoribosylaminoimidazole-succinocarboxamide synthase: DM558_03680.
- 1-(5'-Phosphoribosyl)-5-amino-4-(N-succinocarboxamide)-imidazole <=> 1-(5'-Phosphoribosyl)-5-amino-4-imidazolecarboxamide. 1-(5'-Phosphoribosyl)-5-amino-4-(N-succinocarboxamide)-imidazole <=> Fumarate + 1-(5'-Phosphoribosyl)-5-amino-4-imidazolecarboxamide (R04559, EC 4.3.2.2). Catalysed by adenylosuccinate lyase: DM558_05290.
- 1-(5'-Phosphoribosyl)-5-amino-4-imidazolecarboxamide <=> 1-(5'-Phosphoribosyl)-5-formamido-4-imidazolecarboxamide. 10-Formyltetrahydrofolate + 1-(5'-Phosphoribosyl)-5-amino-4-imidazolecarboxamide <=> Tetrahydrofolate + 1-(5'-Phosphoribosyl)-5-formamido-4-imidazolecarboxamide (R04560, EC 2.1.2.3). Catalysed by phosphoribosylaminoimidazolecarboxamide formyltransferase / IMP cyclohydrolase: purH.
- 5'-Phosphoribosylglycinamide <=> 5'-Phosphoribosyl-N-formylglycinamide. Formate + ATP + 5'-Phosphoribosylglycinamide <=> ADP + Orthophosphate + 5'-Phosphoribosyl-N-formylglycinamide (R06974, EC 6.3.1.21). Catalysed by phosphoribosylglycinamide formyltransferase 2: DM558_10470.
- 2-Octaprenyl-6-methoxy-1,4-benzoquinone <=> 2-Octaprenyl-3-methyl-6-methoxy-1,4-benzoquinone. 2-Octaprenyl-6-methoxy-1,4-benzoquinone + S-Adenosyl-L-methionine <=> 2-Octaprenyl-3-methyl-6-methoxy-1,4-benzoquinone + S-Adenosyl-L-homocysteine (R04990). Catalysed by demethylmenaquinone methyltransferase / 2-methoxy-6-polyprenyl-1,4-benzoquinol methylase: ubiE.
- 2-Octaprenyl-3-methyl-5-hydroxy-6-methoxy-1,4-benzoquinone <=> Ubiquinone-8. 2-Octaprenyl-3-methyl-5-hydroxy-6-methoxy-1,4-benzoquinone + S-Adenosyl-L-methionine <=> Ubiquinone-8 + S-Adenosyl-L-homocysteine (R05614, EC 2.1.1.64). Catalysed by 2-polyprenyl-6-hydroxyphenyl methylase / 3-demethylubiquinone-9 3-methyltransferase: ubiG.
- meso-2,3-Butanediol <=> (R)-Acetoin. meso-2,3-Butanediol + NAD+ <=> (R)-Acetoin + NADH + H+ (R10505, EC 1.1.1.-). Catalysed by meso-butanediol dehydrogenase / (S,S)-butanediol dehydrogenase / diacetyl reductase: DM558_15115.
- UDP-glucose <=> D-Glucose 1-phosphate. UTP + D-Glucose 1-phosphate <=> Diphosphate + UDP-glucose (R00289, EC 2.7.7.9). Catalysed by UTP--glucose-1-phosphate uridylyltransferase: galU (DM558_00985).
- Enzyme N6-(dihydrolipoyl)lysine + NAD+ <=> Enzyme N6-(lipoyl)lysine + NADH + H+ (R07618, EC 1.8.1.4). Catalysed by dihydrolipoyl dehydrogenase: lpdA.

## Other genes on the map
- plsX (DM558_06970): phosphate acyltransferase PlsX [K03621; EC 2.3.1.274]
- aguB (DM558_10110): N-carbamoylputrescine amidase [K12251; EC 3.5.1.53]
- DM558_06050: Sterol-binding domain protein [K24843]

## Modules complete in this genome
- Valine/isoleucine biosynthesis, pyruvate => valine / 2-oxobutanoate => isoleucine (M00019)
- Cysteine biosynthesis, serine => cysteine (M00021)
- Shikimate pathway, phosphoenolpyruvate + erythrose-4P => chorismate (M00022)
- Tryptophan biosynthesis, chorismate => tryptophan (M00023)
- Phenylalanine biosynthesis, chorismate => phenylpyruvate => phenylalanine (M00024)
- Histidine biosynthesis, PRPP => histidine (M00026)
- Tyrosine biosynthesis, chorismate => arogenate => tyrosine (M00040)
- Ubiquinone biosynthesis, prokaryotes, chorismate (+ polyprenyl-PP) => ubiquinol (M00117)
- Pantothenate biosynthesis, valine/L-aspartate => pantothenate (M00119)
- Threonine biosynthesis, aspartate => homoserine => threonine (M00018)
- Leucine biosynthesis, 2-oxoisovalerate => 2-oxoisocaproate (M00432)
- dTDP-L-Rha biosynthesis, Glc-1P => dTDP-L-Rha (M00793)
- Ubiquinone biosynthesis, O2-independent, prokaryotes, chorismate (+ polyprenyl-PP) => ubiquinol (M00989)

## Related pathways
- Glycolysis / Gluconeogenesis; Citrate cycle (TCA cycle); Pentose phosphate pathway; Ascorbate and aldarate metabolism; Ubiquinone and other terpenoid-quinone biosynthesis; Arginine biosynthesis; Purine metabolism; Alanine, aspartate and glutamate metabolism; Glycine, serine and threonine metabolism; Monobactam biosynthesis; Cysteine and methionine metabolism; Valine, leucine and isoleucine degradation; Valine, leucine and isoleucine biosynthesis; Lysine biosynthesis; Carbapenem biosynthesis; Histidine metabolism; Tryptophan metabolism; Phenylalanine, tyrosine and tryptophan biosynthesis; Novobiocin biosynthesis; Phosphonate and phosphinate metabolism; Cyanoamino acid metabolism; Starch and sucrose metabolism; Streptomycin biosynthesis; Polyketide sugar unit biosynthesis; Acarbose and validamycin biosynthesis; Glycerophospholipid metabolism; Glyoxylate and dicarboxylate metabolism; Butanoate metabolism; Riboflavin metabolism; Pantothenate and CoA biosynthesis; Porphyrin metabolism; Terpenoid backbone biosynthesis; Biosynthesis of various plant secondary metabolites; Biosynthesis of siderophore group nonribosomal peptides; Biosynthesis of vancomycin group antibiotics
